pyruvate fermentation to butanol II (engineered) in Ruminococcaceae bacterium D16
Subsystem of Generated by homology with MetaCyc database (JunGeng/Microbiota-D3), a genome-scale metabolic model of Ruminococcaceae bacterium D16. It holds 4 reactions and 5 genes.

1. butanol dehydrogenase;butyraldehyde reductase
   butan-1-ol + NAD+ <-> butan-1-al + NADH + H+  (system)
   Genes: WP_008981113.1

2. acetyl-CoA C-acetyltransferase;acetoacetyl-CoA thiolase;acetyl-CoA acetyltransferase;acetoacetyl-CoA beta-ketothiolase, EC 2.3.1.9
   2 acetyl-CoA <-> acetoacetyl-CoA + CoA  (system)
   Genes: WP_020989957.1

3. (S)-3-hydroxybutyryl-CoA dehydrogenase;hydroxybutyryl-coA dehydrogenase;(S)-3-hydroxybutanoyl-CoA dehydrogeanse, EC 1.1.1.35
   NAD+ + (S)-3-hydroxybutanoyl-CoA <-> acetoacetyl-CoA + NADH + H+  (system)
   Genes: WP_008980057.1 or WP_008981912.1

4. crotonyl-CoA hydratase;(S)-3-hydroxybutanoyl-CoA hydratase;crotonase;(S)-3-hydroxybutanoyl-CoA hydro-lyase (crotonoyl-CoA-forming);3-hydroxybutyryl-CoA dehydratase, EC 4.2.1.150
   (S)-3-hydroxybutanoyl-CoA <-> crotonyl-CoA + H2O  (system)
   Genes: WP_008981716.1

Genes: WP_008981113.1, WP_020989957.1, WP_008981716.1, WP_008980057.1, WP_008981912.1